# Glycolysis / Gluconeogenesis - Paenibacillus sp. IHBB 10380
KEGG pathway pih00010
Organism: Paenibacillus sp. IHBB 10380 (Prokaryotes > Bacteria > Bacilli > Paenibacillus)
Derived from the reference map by orthology, which does not show that the pathway is active here.
Class: Metabolism > Carbohydrate metabolism

Glycolysis is the process of converting glucose into pyruvate and generating small amounts of ATP (energy) and NADH (reducing power). It is a central pathway that produces important precursor metabolites: six-carbon compounds of glucose-6P and fructose-6P and three-carbon compounds of glycerone-P, glyceraldehyde-3P, glycerate-3P, phosphoenolpyruvate, and pyruvate. Acetyl-CoA, another important precursor metabolite, is produced by oxidative decarboxylation of pyruvate. When the enzyme genes of this pathway are examined in completely sequenced genomes, the reaction steps of three-carbon compounds from glycerone-P to pyruvate form a conserved core module, which is found in almost all organisms and which sometimes contains operon structures in bacterial genomes. Gluconeogenesis is a synthesis pathway of glucose from noncarbohydrate precursors. It is essentially a reversal of glycolysis with minor variations of alternative paths.

## Glycolysis (Embden-Meyerhof pathway), glucose => pyruvate (module M00001, complete in this genome)
(1) alpha-D-Glucose => alpha-D-Glucose 6-phosphate. ATP + alpha-D-Glucose <=> ADP + alpha-D-Glucose 6-phosphate (R01786, EC 2.7.1.2). Catalysed by glucokinase: UB51_22900.
(2) alpha-D-Glucose 6-phosphate <=> D-Fructose 6-phosphate (R13199, EC 5.3.1.9). Catalysed by glucose-6-phosphate isomerase: UB51_16465.
(3) D-Fructose 6-phosphate => D-Fructose 1,6-bisphosphate. ATP + D-Fructose 6-phosphate <=> ADP + D-Fructose 1,6-bisphosphate (R00756, EC 2.7.1.11). Catalysed by 6-phosphofructokinase 1: UB51_14325.
(4) D-Fructose 1,6-bisphosphate <=> Glycerone phosphate + D-Glyceraldehyde 3-phosphate (R01068, EC 4.1.2.13). Catalysed by fructose-bisphosphate aldolase, class II: UB51_22675.
(5) Glycerone phosphate <=> D-Glyceraldehyde 3-phosphate. D-Glyceraldehyde 3-phosphate <=> Glycerone phosphate (R01015, EC 5.3.1.1). Catalysed by triosephosphate isomerase (TIM): tpiA (UB51_22990).
(6) D-Glyceraldehyde 3-phosphate <=> 3-Phospho-D-glyceroyl phosphate. D-Glyceraldehyde 3-phosphate + Orthophosphate + NAD+ <=> 3-Phospho-D-glyceroyl phosphate + NADH + H+ (R01061, EC 1.2.1.12). Catalysed by glyceraldehyde 3-phosphate dehydrogenase (phosphorylating): UB51_22980.
(7) 3-Phospho-D-glyceroyl phosphate <=> 3-Phospho-D-glycerate. ATP + 3-Phospho-D-glycerate <=> ADP + 3-Phospho-D-glyceroyl phosphate (R01512, EC 2.7.2.3). Catalysed by phosphoglycerate kinase: pgk (UB51_22985).
(8) 3-Phospho-D-glycerate <=> 2-Phospho-D-glycerate. 2-Phospho-D-glycerate <=> 3-Phospho-D-glycerate (R01518, EC 5.4.2.11, 5.4.2.12). Catalysed by 2,3-bisphosphoglycerate-dependent phosphoglycerate mutase: UB51_09145, UB51_11390, gpmA (UB51_20915); 2,3-bisphosphoglycerate-independent phosphoglycerate mutase: UB51_22995; 2,3-bisphosphoglycerate-independent phosphoglycerate mutase: UB51_21710.
(9) 2-Phospho-D-glycerate <=> Phosphoenolpyruvate. 2-Phospho-D-glycerate <=> Phosphoenolpyruvate + H2O (R00658, EC 4.2.1.11). Catalysed by enolase 1/2/3: eno (UB51_23000).
(10) Phosphoenolpyruvate => Pyruvate. ATP + Pyruvate <=> ADP + Phosphoenolpyruvate (R00200, EC 2.7.1.40). Catalysed by pyruvate kinase: UB51_18810, UB51_15185.

## Pyruvate oxidation, pyruvate => acetyl-CoA (module M00307, complete in this genome)
(1) Pyruvate + Thiamin diphosphate => 2-(alpha-Hydroxyethyl)thiamine diphosphate. Pyruvate + Thiamin diphosphate <=> 2-(alpha-Hydroxyethyl)thiamine diphosphate + CO2 (R00014, EC 1.2.4.1). Catalysed by pyruvate dehydrogenase E1 component subunit alpha: UB51_07355; pyruvate dehydrogenase E1 component subunit beta: UB51_07360.
(2) 2-(alpha-Hydroxyethyl)thiamine diphosphate + Enzyme N6-(lipoyl)lysine <=> [Dihydrolipoyllysine-residue acetyltransferase] S-acetyldihydrolipoyllysine + Thiamin diphosphate (R03270, EC 1.2.4.1). Catalysed by pyruvate dehydrogenase E1 component subunit alpha: UB51_07355; pyruvate dehydrogenase E1 component subunit beta: UB51_07360.
(3) [Dihydrolipoyllysine-residue acetyltransferase] S-acetyldihydrolipoyllysine <=> Acetyl-CoA + Enzyme N6-(dihydrolipoyl)lysine. Acetyl-CoA + Enzyme N6-(dihydrolipoyl)lysine <=> CoA + [Dihydrolipoyllysine-residue acetyltransferase] S-acetyldihydrolipoyllysine (R02569, EC 2.3.1.12). Catalysed by pyruvate dehydrogenase E2 component (dihydrolipoyllysine-residue acetyltransferase): UB51_07365.
- Alternative to steps 1-3: Pyruvate => Acetyl-CoA. Pyruvate + CoA + NAD+ <=> Acetyl-CoA + CO2 + NADH + H+ (R00209, EC 1.2.1.104). Catalysed by pyruvate dehydrogenase E1 component subunit alpha: UB51_07355; pyruvate dehydrogenase E1 component subunit beta: UB51_07360; dihydrolipoyl dehydrogenase: UB51_05025, UB51_15000, UB51_07370; pyruvate dehydrogenase E2 component (dihydrolipoyllysine-residue acetyltransferase): UB51_07365. Alternatively: 2 Reduced ferredoxin + Acetyl-CoA + CO2 + 2 H+ <=> 2 Oxidized ferredoxin + Pyruvate + CoA (R01196, EC 1.2.7.1). Catalysed by pyruvate ferredoxin oxidoreductase alpha subunit: UB51_12175; pyruvate ferredoxin oxidoreductase gamma subunit: UB51_12180.
(4) Enzyme N6-(dihydrolipoyl)lysine <=> Enzyme N6-(lipoyl)lysine. Enzyme N6-(dihydrolipoyl)lysine + NAD+ <=> Enzyme N6-(lipoyl)lysine + NADH + H+ (R07618, EC 1.8.1.4). Catalysed by dihydrolipoyl dehydrogenase: UB51_05025, UB51_15000, UB51_07370.

## Further reactions
- alpha-D-Glucose <=> beta-D-Glucose (R01602, EC 5.1.3.3). Catalysed by aldose 1-epimerase: UB51_18160, UB51_07815.
- beta-D-Glucose => beta-D-Glucose 6-phosphate. ATP + beta-D-Glucose <=> ADP + beta-D-Glucose 6-phosphate (R01600, EC 2.7.1.2). Catalysed by glucokinase: UB51_22900.
- alpha-D-Glucose 6-phosphate <=> beta-D-Glucose 6-phosphate (R02739, EC 5.3.1.9). Catalysed by glucose-6-phosphate isomerase: UB51_16465.
- alpha-D-Glucose 6-phosphate <=> beta-D-Fructose 6-phosphate (R02740, EC 5.3.1.9). Catalysed by glucose-6-phosphate isomerase: UB51_16465.
- Acetate => Acetyl-CoA. ATP + Acetate + CoA <=> AMP + Diphosphate + Acetyl-CoA (R00235, EC 6.2.1.1). Catalysed by acetyl-CoA synthetase: UB51_07865, UB51_04260.
- Acetaldehyde <=> Acetate. Acetaldehyde + NAD+ + H2O <=> Acetate + NADH + H+ (R00710, EC 1.2.1.3). Catalysed by aldehyde dehydrogenase (NAD+): UB51_20665.
- (S)-Lactate <=> Pyruvate. (S)-Lactate + NAD+ <=> Pyruvate + NADH + H+ (R00703, EC 1.1.1.27). Catalysed by L-lactate dehydrogenase: ldh (UB51_21770), ldh (UB51_24030), UB51_01470.
- Ethanol <=> Acetaldehyde. Ethanol + NAD+ <=> Acetaldehyde + NADH + H+ (R00754, EC 1.1.1.1). Catalysed by acetaldehyde dehydrogenase / alcohol dehydrogenase: UB51_04750.
- D-Glucose 1-phosphate <=> alpha-D-Glucose 6-phosphate (R00959, EC 5.4.2.2). Catalysed by phosphoglucomutase: UB51_20240.
- D-Glucose => alpha-D-Glucose 6-phosphate. Protein N(pi)-phospho-L-histidine + D-Glucose <=> Protein histidine + alpha-D-Glucose 6-phosphate (R02738, EC 2.7.1.199). Catalysed by sugar PTS system EIIA component: UB51_00625, UB51_05070; glucose PTS system EIICBA or EIICB component: UB51_02770, UB51_04220.
- Salicin => Salicin 6-phosphate. Protein N(pi)-phospho-L-histidine + Salicin <=> Protein histidine + Salicin 6-phosphate (R04394, EC 2.7.1.-). Catalysed by sugar PTS system EIIA component: UB51_00625, UB51_05070.
- Salicin 6-phosphate => beta-D-Glucose 6-phosphate. Salicin 6-phosphate + H2O <=> Salicyl alcohol + beta-D-Glucose 6-phosphate (R05134, EC 3.2.1.86). Catalysed by 6-phospho-beta-glucosidase: UB51_10140, UB51_06575; 6-phospho-beta-glucosidase: UB51_06445, UB51_17570.
- Arbutin => Arbutin 6-phosphate. Protein N(pi)-phospho-L-histidine + Arbutin <=> Protein histidine + Arbutin 6-phosphate (R05132, EC 2.7.1.-). Catalysed by sugar PTS system EIIA component: UB51_00625, UB51_05070.
- Arbutin 6-phosphate => beta-D-Glucose 6-phosphate. Arbutin 6-phosphate + H2O <=> Hydroquinone + beta-D-Glucose 6-phosphate (R05133, EC 3.2.1.86). Catalysed by 6-phospho-beta-glucosidase: UB51_10140, UB51_06575; 6-phospho-beta-glucosidase: UB51_06445, UB51_17570.

## Modules complete in this genome
- Glycolysis, core module involving three-carbon compounds (M00002)
- Glycolysis (Embden-Meyerhof pathway), glucose => pyruvate (M00001)
- Pyruvate oxidation, pyruvate => acetyl-CoA (M00307)
